One subsystem of Model Exported from COBRA Toolbox (emilpaulitz/PCM), a genome-scale metabolic model of an organism or community that the file does not name: 16 reactions and 5 genes.

1. riboflavin synthase; 2.5.1.9
   2 6,7-Dimethyl-8-(D-ribityl)lumazine → Riboflavin + 5-Amino-6-(1-D-ribitylamino)uracil  (chloroplast)
   Genes: ATBla_1_2G20700

2. riboflavin kinase; 2.7.1.26
   Adenosine 5-triphosphate + H+, proton + Riboflavin → Adenosine 5-diphosphate + FMN; Riboflavin-5-phosphate  (chloroplast)

3. FAD synthase; 2.7.7.2
   Adenosine 5-triphosphate + FMN; Riboflavin-5-phosphate + H+, proton → Diphosphate, Pyrophosphate + FAD; Flavin adenine dinucleotide  (chloroplast)

4. FAD nucleotidohydrolase; 3.6.1.18
   H2O, water + FAD; Flavin adenine dinucleotide → Adenosine 5-monophosphate + FMN; Riboflavin-5-phosphate + 2 H+, proton  (chloroplast)
   Genes: ATBla_1_2G41240

5. FMNH2:NADP+ oxidoreductase (reversible)
   NADPH + FMN; Riboflavin-5-phosphate + H+, proton → NADP+ + Reduced FMN  (chloroplast)
   Note: Evidence and GPR from Uniprot or BRENDA

6. FMNH2:NADP+ oxidoreductase
   NADP+ + Reduced FMN → NADPH + FMN; Riboflavin-5-phosphate + H+, proton  (chloroplast)
   Note: Evidence and GPR from Uniprot or BRENDA

7. GTP 7,8-8,9-dihydrolase (diphosphate-forming) (reversible), EC 3.5.4.25
   2 Orthophosphate + Formate + H+, proton + 2,5-Diamino-6-(5-phospho-D-ribosylamino)pyrimidin-4(3H)-one → 4 H2O, water + Guanosine triphosphate  (chloroplast)
   Genes: ATBla_1_5G62940

8. GTP 7,8-8,9-dihydrolase (diphosphate-forming), EC 3.5.4.25
   4 H2O, water + Guanosine triphosphate → 2 Orthophosphate + Formate + H+, proton + 2,5-Diamino-6-(5-phospho-D-ribosylamino)pyrimidin-4(3H)-one  (chloroplast)
   Genes: ATBla_1_5G62940

9. aminodioxyphosphoribosylaminopyrimidine reductase; 1.1.1.193
   NADPH + H+, proton + 5-Amino-6-(5'-phosphoribosylamino)uracil → NADP+ + 5-Amino-6-(5'-phospho-D-ribitylamino)uracil  (chloroplast)
   Genes: ATBla_1_4G27740

10. 5-amino-6-(5-phospho-D-ribitylamino)uracil phosphohydrolase, EC 3.1.3.104
   H2O, water + 5-Amino-6-(5'-phospho-D-ribitylamino)uracil → Orthophosphate + 2 H+, proton + 5-Amino-6-(1-D-ribitylamino)uracil  (chloroplast)
   Genes: ATBla_1_4G18350

11. diaminohydroxyphosphoribosylaminopyrimidine deaminase; 3.5.4.26
   H2O, water + H+, proton + 2,5-Diamino-6-(5-phospho-D-ribosylamino)pyrimidin-4(3H)-one → 5-Amino-6-(5'-phosphoribosylamino)uracil + Ammonia  (chloroplast)
   Genes: ATBla_1_4G27740

12. lumazine synthase; 2.5.1.78 (reversible)
   2 H2O, water + Orthophosphate + 2 H+, proton + 6,7-Dimethyl-8-(D-ribityl)lumazine → 5-Amino-6-(1-D-ribitylamino)uracil + L-3,4-Dihydroxybutan-2-one 4-phosphate  (chloroplast)

13. lumazine synthase; 2.5.1.78
   5-Amino-6-(1-D-ribitylamino)uracil + L-3,4-Dihydroxybutan-2-one 4-phosphate → 2 H2O, water + Orthophosphate + 2 H+, proton + 6,7-Dimethyl-8-(D-ribityl)lumazine  (chloroplast)

14. 5-amino-6-(5-phospho-D-ribitylamino)uracil phosphohydrolase (reversible), EC 3.1.3.104
   Orthophosphate + 2 H+, proton + 5-Amino-6-(1-D-ribitylamino)uracil → H2O, water + 5-Amino-6-(5'-phospho-D-ribitylamino)uracil  (chloroplast)
   Genes: ATBla_1_4G18350

15. D-ribulose 5-phosphate formate-lyase (L-3,4-dihydroxybutan-2-one 4-phosphate-forming), EC 4.1.99.12
   H+, proton + Ribulose 5-phosphate → Formate + L-3,4-Dihydroxybutan-2-one 4-phosphate  (chloroplast)
   Genes: ATBla_1_5G62940

16. riboflavin transporter
   Riboflavin [chloroplast] → Riboflavin [cytosol]
   Note: Riboflavin produced in chloroplasts and metabolized in plastid, cytosol, mitochondrion according to Sandoval et al 2008 ( 10.1074/jbc.M803416200 )

Subsystem: Riboflavin metabolism